KBase model GCF_000511385.1: Cofactor and Prosthetic Group Biosynthesis
Organism: Phaeobacter gallaeciensis DSM 26640
5 reactions and 7 genes.
The model file names no subsystems; reactions are grouped by the subsystem or pathway that their identifiers have in BiGG, VMH, KEGG or MetaCyc, so a group may be only a fragment of its pathway.

reaction | equation | compartment | EC | gene rule | PMID
Biotin synthase | S-Adenosyl-L-methionine + S + Dethiobiotin → L-Methionine + H+ + BIOT + 5'-Deoxyadenosine | cytosol | 2.8.1.6 | bioB | -
2C-methyl-D-erythritol 2,4 cyclodiphosphate dehydratase | NADH + H+ + 2-C-methyl-D-erythritol2-4-cyclodiphosphate → H2O + NAD + 1-Hydroxy-2-methyl-2-butenyl 4-diphosphate | cytosol | - | ispG | -
thiazole phosphate synthesis | ATP + L-Tyrosine + L-Cysteine + 1-deoxy-D-xylulose5-phosphate → H2O + CO2 + PPi + AMP + L-Alanine + 2 H+ + 4-Methyl-5--2-phosphoethyl-thiazole + 4-Hydroxy-benzylalcohol | cytosol | - | GAL_RS02705 and thiS and GAL_RS12625 and GAL_RS09095 | -
Cobalt-precorrin-2 C(20)-methyltransferase | S-Adenosyl-L-methionine + 2 H+ + Cobalt-precorrin 2 ⇌ S-Adenosyl-homocysteine + Cobalt-precorrin 3 | cytosol | 2.1.1.151 | cobI | -
S-adenosylmethione:2-demethylmenaquinone methyltransferase | S-Adenosyl-L-methionine + 2-Demethylmenaquinone 8 → S-Adenosyl-homocysteine + H+ + Menaquinone 8 | cytosol | - | - | -